Histidine metabolism in Planococcus faecalis
Subsystem of 1598147.0 (lanl/friendlyNets), a genome-scale metabolic model of Planococcus faecalis. It holds 12 reactions and 17 genes.
The model file names no subsystems; reactions are grouped by the subsystem or pathway that their identifiers have in BiGG, VMH, KEGG or MetaCyc, so a group may be only a fragment of its pathway.

- L-histidinol-phosphate + 2-Oxoglutarate ⇌ imidazole acetol-phosphate + L-Glutamate in the cytosol. 5-Amino-2-oxopentanoate:2-oxoglutarate aminotransferase (EC 2.6.1.9), encoded by WP_078080072.1 and WP_078080072.1.
- Formamide + L-Glutamate → N-Formimino-L-glutamate + H2O in the cytosol. N-Formimino-L-glutamate formiminohydrolase (EC 3.5.3.8), encoded by WP_071153944.1.
- ATP + PRPP → Phosphoribosyl-ATP + PPi + H+ in the cytosol. 1-(5-phospho-D-ribosyl)-ATP:diphosphate phospho-alpha-D-ribosyl-transferase (EC 2.4.2.17), encoded by WP_058385914.1 or WP_071153681.1.
- H2O + Phosphoribosyl-ATP → PPi + 2 H+ + Phosphoribosyl-AMP in the cytosol. Phosphoribosyl-ATP pyrophosphohydrolase (EC 3.6.1.31), encoded by WP_071153683.1.
- Phosphoribosyl-AMP + H2O ⇌ phosphoribosylformiminoaicar-phosphate in the cytosol. 1-(5-phospho-D-ribosyl)-AMP 1,6-hydrolase (EC 3.5.4.19), encoded by WP_071153683.1.
- H+ + phosphoribosylformiminoaicar-phosphate ⇌ phosphoribulosylformimino-AICAR-phosphate in the cytosol. N-(5'-Phospho-D-ribosylformimino)-5-amino-1- (5''-phospho-D-ribosyl)-4-imidazolecarboxamide ketol-isomerase (EC 5.3.1.16), encoded by WP_058385911.1.
- L-Glutamine + phosphoribulosylformimino-AICAR-phosphate → D-erythro-imidazol-glycerol-phosphate + L-Glutamate + 2 H+ + AICAR in the cytosol. Imidazole-glycerol-3-phosphate synthase (EC 2.4.2.-, 4.1.3.-, 4.3.2.10), encoded by WP_058385910.1 or WP_058385912.1.
- D-erythro-imidazol-glycerol-phosphate → H2O + imidazole acetol-phosphate in the cytosol. D-erythro-1-(Imidazol-4-yl)glycerol 3-phosphate hydro-lyase (EC 4.2.1.19), encoded by WP_071153694.1.
- H2O + L-histidinol-phosphate → L-Histidinol + Phosphate in the cytosol. L-Histidinol-phosphate phosphohydrolase (EC 3.1.3.15), encoded by WP_071153166.1.
- NAD + L-Histidinol ⇌ L-Histidinal + NADH + H+ in the cytosol. L-Histidinol:NAD+ oxidoreductase (EC 1.1.1.23), encoded by WP_071153682.1.
- H2O + NAD + L-Histidinal → L-Histidine + NADH + 2 H+ in the cytosol. L-Histidinal:NAD+ oxidoreductase (EC 1.1.1.23), encoded by WP_071153682.1.
- Imidazole acetaldehyde + H2O + NAD → 4-Imidazoleacetate + NADH + 2 H+ in the cytosol. Imidazole acetaldehyde:NAD+ oxidoreductase (EC 1.2.1.3), encoded by WP_078080206.1 or WP_078080592.1 or WP_177167594.1 or WP_071153349.1 or WP_237150185.1 or WP_071153726.1.

Genes: WP_078080072.1, WP_058385914.1, WP_071153681.1, WP_071153166.1, WP_071153682.1, WP_071153683.1, WP_058385911.1, WP_058385910.1, WP_058385912.1, WP_078080206.1, WP_078080592.1, WP_177167594.1, WP_071153349.1, WP_237150185.1, WP_071153726.1, WP_071153944.1, WP_071153694.1